Cardiolipin Biosynthesis CL(10:0/i-17:0/20:0/22:0) (SMP0181939, PW183631)

Organism: Homo sapiens
Category: Metabolite Pathway / Metabolic

Description
Cardiolipin (CL) is an important component of the inner mitochondrial membrane where it constitutes about 20% of the total lipid composition. It is essential for the optimal function of numerous enzymes that are involved in mitochondrial energy metabolism (Wikipedia). Cardiolipin biosynthesis occurs mainly in the mitochondria, but there also exists an alternative synthesis route for CDP-diacylglycerol that takes place in the endoplasmic reticulum. This second route may supplement this pathway. All membrane-localized enzymes are coloured dark green in the image. First, dihydroxyacetone phosphate (or glycerone phosphate) from glycolysis is used by the cytosolic enzyme glycerol-3-phosphate dehydrogenase [NAD(+)] to synthesize sn-glycerol 3-phosphate. Second, the mitochondrial outer membrane enzyme glycerol-3-phosphate acyltransferase esterifies an acyl-group to the sn-1 position of sn-glycerol 3-phosphate to form 1-acyl-sn-glycerol 3-phosphate (lysophosphatidic acid or LPA). Third, the enzyme 1-acyl-sn-glycerol-3-phosphate acyltransferase converts LPA into phosphatidic acid (PA or 1,2-diacyl-sn-glycerol 3-phosphate) by esterifying an acyl-group to the sn-2 position of the glycerol backbone. PA is then transferred to the inner mitochondrial membrane to continue cardiolipin synthesis. Fourth, magnesium-dependent phosphatidate cytidylyltransferase catalyzes the conversion of PA into CDP-diacylglycerol. Fifth, CDP-diacylglycerol--glycerol-3-phosphate 3-phosphatidyltransferase synthesizes phosphatidylglycerophosphate (PGP). Sixth, phosphatidylglycerophosphatase and protein-tyrosine phosphatase dephosphorylates PGP to form phosphatidylglycerol (PG). Last, cardiolipin synthase catalyzes the synthesis of cardiolipin by transferring a phosphatidyl group from a second CDP-diacylglycerol to PG. It requires a divalent metal cation cofactor.

Reactions among these elements
1. Dihydroxyacetone phosphate + NADH => Glycerol 3-phosphate + NAD; catalyst: Glycerol-3-phosphate dehydrogenase [NAD(+)], cytoplasmic (GPD1)
2. Decanoyl-CoA + Glycerol 3-phosphate => Coenzyme A + LysoPA(10:0/0:0); catalyst: Glycerol-3-phosphate acyltransferase (GPAM), glycerol-3-phosphate acyltransferase
3. LysoPA(10:0/0:0) + Isoheptadecanoyl-CoA => Coenzyme A + PA(10:0/i-17:0); catalyst: 1-Acyl-sn-glycerol-3-phosphate acyltransferase epsilon

Proteins
Glycerol-3-phosphate dehydrogenase [NAD(+)], cytoplasmic (GPD1, P21695); 1-Acyl-sn-glycerol-3-phosphate acyltransferase epsilon (AGPAT5, Q9NUQ2); Phosphatidate cytidylyltransferase 2 (CDS2, O95674); CDP-diacylglycerol--glycerol-3-phosphate 3-phosphatidyltransferase, mitochondrial (PGS1, Q32NB8); Phosphatidylglycerophosphatase and protein-tyrosine phosphatase 1 (PTPMT1, Q8WUK0); Cardiolipin synthase (CRLS1, Q9UJA2); Glycerol-3-phosphate acyltransferase

Genes in the diagram
GPAM

Metabolites
CDP-DG(20:0/22:0); Coenzyme A; Cytidine monophosphate; Cytidine triphosphate; Decanoyl-CoA; Dihydroxyacetone phosphate; Glycerol 3-phosphate; Hydrogen Ion; Isoheptadecanoyl-CoA; LysoPA(10:0/0:0); NAD; NADH; PA(10:0/i-17:0); PG(16:0/16:0); Phosphate; Pyrophosphate; Water

References
PMID 16678169, PMID 21173190, PMID 22409430, PMID 18238778, PMID 16460752, PMID 24549054, PMID 7772607, PMID 14702039, PMID 17974005